One subsystem of Gut microbiome atlas model msp_0027, a genome-scale metabolic model of Parabacteroides merdae (metagenomic species pangenome msp_0027): 166 reactions.
The model file names no subsystems; reactions are grouped by the subsystem or pathway that their identifiers have in BiGG, VMH, KEGG or MetaCyc, so a group may be only a fragment of its pathway.

reaction | equation | compartment | EC | gene rule | PMID
cytochrome-c peroxidase | 2 Cytochrome c2+ [cytosol] + 2 H+ [extracellular] + H2O2 [extracellular] → 2 Cytochrome c3+ [cytosol] + 2 H2O [extracellular] | several | 1.11.1.5 | - | -
t_Cl | Cl- [boundary] ⇌ Cl- [cytosol] | several | - | - | -
t_Sulfate | Sulfate [boundary] ⇌ Sulfate [cytosol] | several | - | - | -
t_Cu2+ | Cu2+ [boundary] ⇌ Cu2+ [cytosol] | several | - | - | -
t_Mg | Mg [boundary] ⇌ Mg [cytosol] | several | - | - | -
t_Ca2+ | Ca2+ [boundary] ⇌ Ca2+ [cytosol] | several | - | - | -
t_NH3 | NH3 [boundary] ⇌ NH3 [cytosol] | several | - | - | -
t_H2O | H2O [boundary] ⇌ H2O [cytosol] | several | - | - | -
t_Biomass | Biomass [boundary] ⇌ Biomass [cytosol] | several | - | - | -
t_Butyrate | Butyrate [boundary] ⇌ Butyrate [cytosol] | several | - | - | -
t_D-Lactate | D-Lactate [boundary] ⇌ D-Lactate [cytosol] | several | - | - | -
t_Ethanol | Ethanol [boundary] ⇌ Ethanol [cytosol] | several | - | - | -
t_Formate | Formate [boundary] ⇌ Formate [cytosol] | several | - | - | -
t_H2 | H2 [boundary] ⇌ H2 [cytosol] | several | - | - | -
t_L-Lactate | L-Lactate [boundary] ⇌ L-Lactate [cytosol] | several | - | - | -
t_Nitrite | Nitrite [boundary] ⇌ Nitrite [cytosol] | several | - | - | -
t_Phosphate | Phosphate [boundary] ⇌ Phosphate [cytosol] | several | - | - | -
t_Propionate | Propionate [boundary] ⇌ Propionate [cytosol] | several | - | - | -
t_O2 | O2 [boundary] ⇌ O2 [cytosol] | several | - | - | -
t_D-Glucose | D-Glucose [boundary] ⇌ D-Glucose [cytosol] | several | - | - | -
t_CO2 | CO2 [boundary] ⇌ CO2 [cytosol] | several | - | - | -
t_Acetate | Acetate [boundary] ⇌ Acetate [cytosol] | several | - | - | -
t_Succinate | Succinate [boundary] ⇌ Succinate [cytosol] | several | - | - | -
t_(S,S)-2,3-Butanediol | (S,S)-2,3-Butanediol [boundary] ⇌ (S,S)-2,3-Butanediol [cytosol] | several | - | - | -
t_H2S | H2S [boundary] ⇌ H2S [cytosol] | several | - | - | -
t_Fe2 | Fe2+ [boundary] ⇌ Fe2+ [cytosol] | several | - | - | -
t_fe3 | fe3 [boundary] ⇌ fe3 [cytosol] | several | - | - | -
t_Acetaldehyde | Acetaldehyde [boundary] ⇌ Acetaldehyde [cytosol] | several | - | - | -
t_Adenosine | Adenosine [boundary] ⇌ Adenosine [cytosol] | several | - | - | -
t_Allantoin | Allantoin [boundary] ⇌ Allantoin [cytosol] | several | - | - | -
t_AMP | AMP [boundary] ⇌ AMP [cytosol] | several | - | - | -
t_Amylotriose | Amylotriose [boundary] ⇌ Amylotriose [cytosol] | several | - | - | -
t_BIOT | BIOT [boundary] ⇌ BIOT [cytosol] | several | - | - | -
t_Choline | Choline [boundary] ⇌ Choline [cytosol] | several | - | - | -
t_Cytidine | Cytidine [boundary] ⇌ Cytidine [cytosol] | several | - | - | -
t_Cytosine | Cytosine [boundary] ⇌ Cytosine [cytosol] | several | - | - | -
t_DAlanine | D-Alanine [boundary] ⇌ D-Alanine [cytosol] | several | - | - | -
t_Deoxyadenosine | Deoxyadenosine [boundary] ⇌ Deoxyadenosine [cytosol] | several | - | - | -
t_Deoxycytidine | Deoxycytidine [boundary] ⇌ Deoxycytidine [cytosol] | several | - | - | -
t_Deoxyguanosine | Deoxyguanosine [boundary] ⇌ Deoxyguanosine [cytosol] | several | - | - | -
t_Deoxyinosine | Deoxyinosine [boundary] ⇌ Deoxyinosine [cytosol] | several | - | - | -
t_Deoxyuridine | Deoxyuridine [boundary] ⇌ Deoxyuridine [cytosol] | several | - | - | -
t_DRibose | D-Ribose [boundary] ⇌ D-Ribose [cytosol] | several | - | - | -
t_DSerine | D-Serine [boundary] ⇌ D-Serine [cytosol] | several | - | - | -
t_GLUM | GLUM [boundary] ⇌ GLUM [cytosol] | several | - | - | -
t_Glycerol | Glycerol [boundary] ⇌ Glycerol [cytosol] | several | - | - | -
t_GSH | GSH [boundary] ⇌ GSH [cytosol] | several | - | - | -
t_Guanine | Guanine [boundary] ⇌ Guanine [cytosol] | several | - | - | -
t_H2S2O3 | H2S2O3 [boundary] ⇌ H2S2O3 [cytosol] | several | - | - | -
t_Heme | Heme [boundary] ⇌ Heme [cytosol] | several | - | - | -
t_Homocysteine | Homocysteine [boundary] ⇌ Homocysteine [cytosol] | several | - | - | -
t_HYXN | HYXN [boundary] ⇌ HYXN [cytosol] | several | - | - | -
t_Inosine | Inosine [boundary] ⇌ Inosine [cytosol] | several | - | - | -
t_LACT | LACT [boundary] ⇌ LACT [cytosol] | several | - | - | -
t_LAlanine | L-Alanine [boundary] ⇌ L-Alanine [cytosol] | several | - | - | -
t_LArabinose | L-Arabinose [boundary] ⇌ L-Arabinose [cytosol] | several | - | - | -
t_LArginine | L-Arginine [boundary] ⇌ L-Arginine [cytosol] | several | - | - | -
t_LAsparagine | L-Asparagine [boundary] ⇌ L-Asparagine [cytosol] | several | - | - | -
t_LAspartate | L-Aspartate [boundary] ⇌ L-Aspartate [cytosol] | several | - | - | -
t_LCysteine | L-Cysteine [boundary] ⇌ L-Cysteine [cytosol] | several | - | - | -
t_LGlutamate | L-Glutamate [boundary] ⇌ L-Glutamate [cytosol] | several | - | - | -
t_LGlutamine | L-Glutamine [boundary] ⇌ L-Glutamine [cytosol] | several | - | - | -
t_LHistidine | L-Histidine [boundary] ⇌ L-Histidine [cytosol] | several | - | - | -
t_LInositol | L-Inositol [boundary] ⇌ L-Inositol [cytosol] | several | - | - | -
t_LIsoleucine | L-Isoleucine [boundary] ⇌ L-Isoleucine [cytosol] | several | - | - | -
t_LLeucine | L-Leucine [boundary] ⇌ L-Leucine [cytosol] | several | - | - | -
t_LLysine | L-Lysine [boundary] ⇌ L-Lysine [cytosol] | several | - | - | -
t_LMethionine | L-Methionine [boundary] ⇌ L-Methionine [cytosol] | several | - | - | -
t_LPhenylalanine | L-Phenylalanine [boundary] ⇌ L-Phenylalanine [cytosol] | several | - | - | -
t_LThreonine | L-Threonine [boundary] ⇌ L-Threonine [cytosol] | several | - | - | -
t_LTryptophan | L-Tryptophan [boundary] ⇌ L-Tryptophan [cytosol] | several | - | - | -
t_LTyrosine | L-Tyrosine [boundary] ⇌ L-Tyrosine [cytosol] | several | - | - | -
t_LValine | L-Valine [boundary] ⇌ L-Valine [cytosol] | several | - | - | -
t_Maltose | Maltose [boundary] ⇌ Maltose [cytosol] | several | - | - | -
t_Niacin | Niacin [boundary] ⇌ Niacin [cytosol] | several | - | - | -
t_Ornithine | Ornithine [boundary] ⇌ Ornithine [cytosol] | several | - | - | -
t_PPi | PPi [boundary] ⇌ PPi [cytosol] | several | - | - | -
t_Pyridoxol | Pyridoxol [boundary] ⇌ Pyridoxol [cytosol] | several | - | - | -
t_XAN | XAN [boundary] ⇌ XAN [cytosol] | several | - | - | -
t_(R)3Hydroxybutanoate | (R)-3-Hydroxybutanoate [boundary] ⇌ (R)-3-Hydroxybutanoate [cytosol] | several | - | - | -
t_5Deoxyadenosine | 5'-Deoxyadenosine [boundary] ⇌ 5'-Deoxyadenosine [cytosol] | several | - | - | -
t_Acetoacetate | Acetoacetate [boundary] ⇌ Acetoacetate [cytosol] | several | - | - | -
t_BET | BET [boundary] ⇌ BET [cytosol] | several | - | - | -
t_Calomide | Calomide [boundary] ⇌ Calomide [cytosol] | several | - | - | -
t_Carnosine | Carnosine [boundary] ⇌ Carnosine [cytosol] | several | - | - | -
t_Cbl | Cbl [boundary] ⇌ Cbl [cytosol] | several | - | - | -
t_Citrate | Citrate [boundary] ⇌ Citrate [cytosol] | several | - | - | -
t_CysGly | Cys-Gly [boundary] ⇌ Cys-Gly [cytosol] | several | - | - | -
t_Dulcose | Dulcose [boundary] ⇌ Dulcose [cytosol] | several | - | - | -
t_Glycine | Glycine [boundary] ⇌ Glycine [cytosol] | several | - | - | -
t_Glycolaldehyde | Glycolaldehyde [boundary] ⇌ Glycolaldehyde [cytosol] | several | - | - | -
t_LProline | L-Proline [boundary] ⇌ L-Proline [cytosol] | several | - | - | -
t_Maltohexaose | Maltohexaose [boundary] ⇌ Maltohexaose [cytosol] | several | - | - | -
t_Methanol | Methanol [boundary] ⇌ Methanol [cytosol] | several | - | - | -
t_NAcetylDglucosamine | N-Acetyl-D-glucosamine [boundary] ⇌ N-Acetyl-D-glucosamine [cytosol] | several | - | - | -
t_PM | PM [boundary] ⇌ PM [cytosol] | several | - | - | -
t_Putrescine | Putrescine [boundary] ⇌ Putrescine [cytosol] | several | - | - | -
t_Pyridoxal | Pyridoxal [boundary] ⇌ Pyridoxal [cytosol] | several | - | - | -
t_Riboflavin | Riboflavin [boundary] ⇌ Riboflavin [cytosol] | several | - | - | -
t_Sorbitol | Sorbitol [boundary] ⇌ Sorbitol [cytosol] | several | - | - | -
t_Spermidine | Spermidine [boundary] ⇌ Spermidine [cytosol] | several | - | - | -
t_Sucrose | Sucrose [boundary] ⇌ Sucrose [cytosol] | several | - | - | -
t_Taurine | Taurine [boundary] ⇌ Taurine [cytosol] | several | - | - | -
t_Thiamin | Thiamin [boundary] ⇌ Thiamin [cytosol] | several | - | - | -
t_Thymidine | Thymidine [boundary] ⇌ Thymidine [cytosol] | several | - | - | -
t_Thyminose | Thyminose [boundary] ⇌ Thyminose [cytosol] | several | - | - | -
t_TRHL | TRHL [boundary] ⇌ TRHL [cytosol] | several | - | - | -
t_Uracil | Uracil [boundary] ⇌ Uracil [cytosol] | several | - | - | -
t_Uridine | Uridine [boundary] ⇌ Uridine [cytosol] | several | - | - | -
t_Mn2+ | Mn2+ [boundary] ⇌ Mn2+ [cytosol] | several | - | - | -
t_Formaldehyde | Formaldehyde [boundary] ⇌ Formaldehyde [cytosol] | several | - | - | -
t_Fumarate | Fumarate [boundary] ⇌ Fumarate [cytosol] | several | - | - | -
t_Oxidized glutathione | Oxidized glutathione [boundary] ⇌ Oxidized glutathione [cytosol] | several | - | - | -
t_Adenine | Adenine [boundary] ⇌ Adenine [cytosol] | several | - | - | -
t_Nicotinamide | Nicotinamide [boundary] ⇌ Nicotinamide [cytosol] | several | - | - | -
t_4-Hydroxybenzoate | 4-Hydroxybenzoate [boundary] ⇌ 4-Hydroxybenzoate [cytosol] | several | - | - | -
t_Co2+ | Co2+ [boundary] ⇌ Co2+ [cytosol] | several | - | - | -
t_D-Glutamate | D-Glutamate [boundary] ⇌ D-Glutamate [cytosol] | several | - | - | -
t_Chorismate | Chorismate [boundary] ⇌ Chorismate [cytosol] | several | - | - | -
t_Folate | Folate [boundary] ⇌ Folate [cytosol] | several | - | - | -
t_N-Acetyl-D-mannosamine | N-Acetyl-D-mannosamine [boundary] ⇌ N-Acetyl-D-mannosamine [cytosol] | several | - | - | -
t_Siroheme | Siroheme [boundary] ⇌ Siroheme [cytosol] | several | - | - | -
t_Selenate | Selenate [boundary] ⇌ Selenate [cytosol] | several | - | - | -
t_Menaquinone 7 | Menaquinone 7 [boundary] ⇌ Menaquinone 7 [cytosol] | several | - | - | -
NADH dehydrogenase (menaquinone-7 & 4 protons) | NADH [cytosol] + 5 H+ [cytosol] + Menaquinone 7 [cytosol] → NAD [cytosol] + mql7 [cytosol] + 4 H+ [extracellularC] | several | 1.6.5.3 | - | -
NADH dehydrogenase (Menaquinone 7 & 2 protons) | NADH [cytosol] + 3 H+ [cytosol] + Menaquinone 7 [cytosol] → NAD [cytosol] + mql7 [cytosol] + 2 H+ [extracellularC] | several | - | - | -
t_2-Demethylmenaquinone 8 | 2-Demethylmenaquinone 8 [boundary] ⇌ 2-Demethylmenaquinone 8 [cytosol] | several | - | - | -
NADH dehydrogenase (demethylmenaquinone-8 & 3 protons) (periplasm) | NADH [cytosol] + 2-Demethylmenaquinone 8 [cytosol] + H+ [extracellularC] → NAD [cytosol] + 2-Demethylmenaquinol 8 [cytosol] | several | 1.6.5.3 | - | -
NADH dehydrogenase (demethylmenaquinone-8 & 2.8 protons) | NADH [cytosol] + 3.8 H+ [cytosol] + 2-Demethylmenaquinone 8 [cytosol] → NAD [cytosol] + 2-Demethylmenaquinol 8 [cytosol] + 2.8 H+ [extracellularC] | several | 1.6.5.3 | - | -
t_Menaquinone 8 | Menaquinone 8 [boundary] ⇌ Menaquinone 8 [cytosol] | several | - | - | -
NADH dehydrogenase (menaquinone-8 & 3 protons) (periplasm) | NADH [cytosol] + 4 H+ [cytosol] + Menaquinone 8 [cytosol] → NAD [cytosol] + Menaquinol 8 [cytosol] + 3 H+ [extracellularC] | several | 1.6.5.3 | - | -
NADH dehydrogenase (menaquinone-8 & 2 protons) | NADH [cytosol] + 3 H+ [cytosol] + Menaquinone 8 [cytosol] → NAD [cytosol] + Menaquinol 8 [cytosol] + 2 H+ [extracellularC] | several | 1.6.5.3 | - | -
t_Ubiquinone-8 | Ubiquinone-8 [boundary] ⇌ Ubiquinone-8 [cytosol] | several | - | - | -
t_2-Oxobutyrate | 2-Oxobutyrate [boundary] ⇌ 2-Oxobutyrate [cytosol] | several | - | - | -
t_3MOP | 3MOP [boundary] ⇌ 3MOP [cytosol] | several | - | - | -
t_ABEE | ABEE [boundary] ⇌ ABEE [cytosol] | several | - | - | -
t_Neu5Ac | Neu5Ac [boundary] ⇌ Neu5Ac [cytosol] | several | - | - | -
t_Glycerol-3-phosphate | Glycerol-3-phosphate [boundary] ⇌ Glycerol-3-phosphate [cytosol] | several | - | - | -
t_H+ | H+ [boundary] ⇌ H+ [cytosol] | several | - | - | -
t_indol | indol [boundary] ⇌ indol [cytosol] | several | - | - | -
t_Nicotinamide ribonucleotide | Nicotinamide ribonucleotide [boundary] ⇌ Nicotinamide ribonucleotide [cytosol] | several | - | - | -
t_PAN | PAN [boundary] ⇌ PAN [cytosol] | several | - | - | -
t_Pyridoxal phosphate | Pyridoxal phosphate [boundary] ⇌ Pyridoxal phosphate [cytosol] | several | - | - | -
t_Zn2+ | Zn2+ [boundary] ⇌ Zn2+ [cytosol] | several | - | - | -
t_1,2-Diacyl-sn-glycerol dioctadecanoyl | 1,2-Diacyl-sn-glycerol dioctadecanoyl [boundary] ⇌ 1,2-Diacyl-sn-glycerol dioctadecanoyl [cytosol] | several | - | - | -
t_meso-2,6-Diaminopimelate | meso-2,6-Diaminopimelate [boundary] ⇌ meso-2,6-Diaminopimelate [cytosol] | several | - | - | -
t_L-Serine | L-Serine [boundary] ⇌ L-Serine [cytosol] | several | - | - | -
t_D-Fructose | D-Fructose [boundary] ⇌ D-Fructose [cytosol] | several | - | - | -
t_D-Mannose | D-Mannose [boundary] ⇌ D-Mannose [cytosol] | several | - | - | -
t_L-Rhamnose | L-Rhamnose [boundary] ⇌ L-Rhamnose [cytosol] | several | - | - | -
t_beta D-Galactose | beta D-Galactose [boundary] ⇌ beta D-Galactose [cytosol] | several | - | - | -
t_L-Fucose | L-Fucose [boundary] ⇌ L-Fucose [cytosol] | several | - | - | -
t_Arabinan | Arabinan [boundary] ⇌ Arabinan [cytosol] | several | - | - | -
t_Starch | Starch [boundary] ⇌ Starch [cytosol] | several | - | - | -
t_octanoate | octanoate [boundary] ⇌ octanoate [cytosol] | several | - | - | -
t_Melibiose | Melibiose [boundary] ⇌ Melibiose [cytosol] | several | - | - | -
t_Amylose | Amylose [boundary] ⇌ Amylose [cytosol] | several | - | - | -
t_Raffinose_Melitose | Melitose [boundary] ⇌ Melitose [cytosol] | several | - | - | -
t_Isovaleric_acid | Isovaleric acid [boundary] ⇌ Isovaleric acid [cytosol] | several | - | - | -
t_H2O2 | H2O2 [boundary] ⇌ H2O2 [cytosol] | several | - | - | -
NADH dehydrogenase (ubiquinone-8 & 3 protons) (periplasm) | NADH [cytosol] + 4 H+ [cytosol] + Ubiquinone-8 [cytosol] → NAD [cytosol] + Ubiquinol-8 [cytosol] + 3 H+ [extracellularC] | several | 1.6.5.3 | - | -
NADH:ubiquinone oxidoreductase | QH2 [cytosol] → Q [cytosol] + 2 H+ [extracellularC] | several | 1.6.5.3, 1.6.99.3 | - | -
NADH dehydrogenase (ubiquinone-8 & 4 protons) | NADH [cytosol] + 5 H+ [cytosol] + Ubiquinone-8 [cytosol] → NAD [cytosol] + Ubiquinol-8 [cytosol] + 4 H+ [extracellularC] | several | 1.6.5.3 | - | -
NADH dehydrogenase (methylmenaquinone-7 & 4 protons) | NADH [cytosol] + 5 H+ [cytosol] + methylmenaquinone 7 [cytosol] → NAD [cytosol] + methymenaquinol 7 [cytosol] + 4 H+ [extracellularC] | several | 1.6.5.3 | - | -
NADH dehydrogenase (ubiquinone-8 & 3.5 protons) | NADH [cytosol] + 4.5 H+ [cytosol] + Ubiquinone-8 [cytosol] → NAD [cytosol] + Ubiquinol-8 [cytosol] + 3.5 H+ [extracellularC] | several | 1.6.5.3 | - | -
t_Sulfite | Sulfite [boundary] ⇌ Sulfite [cytosol] | several | - | - | -

Subsystem: Transport